Path2Models BMID000000141004: Aflatoxin biosynthesis
Organism: Corynebacterium pseudotuberculosis P54B96
1 reaction and 2 genes.
The model assigns no subsystems; reactions are grouped by the KEGG pathway of their KEGG reaction, so a group may be only a fragment of its pathway. Arrows are two-way because the pipeline did not curate directions.

1. Acetyl-CoA:carbon-dioxide ligase (ADP-forming), EC 6.4.1.2
   H(+) + malonyl-CoA(5-) + ADP + phosphate ⇌ acetyl-CoA(4-) + ATP + bicarbonate  (intracellular)
   Genes: CpP54B96_0618 or CpP54B96_0483

Genes: CpP54B96_0618, CpP54B96_0483